Inositol phosphate metabolism in Escherichia coli TW10598
Subsystem of AGORA2 Escherichia coli TW10598, a genome-scale metabolic model of Escherichia coli TW10598, version 2.01. It holds 3 reactions and 1 gene.

1. Myo-Inositol 1-Phosphatase (MI1PP), EC 3.1.3.25
   Water + 1D-myo-inositol 1-phosphate(2-) => myo-inositol + hydrogenphosphate  (cytosol)
   Genes: TW10598_RS16200

2. Myo-Inositol 3-Phosphatase (MI3PP), EC 3.1.3.25
   Water + 1D-myo-inositol 3-phosphate(2-) => myo-inositol + hydrogenphosphate  (cytosol)
   Genes: TW10598_RS16200

3. Myo-Inositol 4-Phosphatase (MI4PP), EC 3.1.3.25
   Water + 1D-myo-inositol 4-phosphate(2-) => myo-inositol + hydrogenphosphate  (cytosol)
   Genes: TW10598_RS16200